GCA_002925905.1 (dienerlab/2026_strain_course): hypotaurine degradation
Organism: an organism or community that the file does not name
24 reactions and 15 genes.

1. 2,5-dioxopentanoate:NADP+ 5-oxidoreductase, EC 1.2.1.3
   H2O + NADP + 2,5-Dioxopentanoate <=> 2 H+ + NADPH + 2-Oxoglutarate  (cytosol)
   Genes: PRDB01000001_1_1227 or PRDB01000001_1_718 or PRDB01000001_1_760 or PRDB01000001_1_866 or PRDB01000001_1_880 or PRDB01000002_1_223 or PRDB01000002_1_49 or PRDB01000005_1_69 or PRDB01000006_1_224 or PRDB01000007_1_26 or PRDB01000007_1_68 or PRDB01000007_1_75 or PRDB01000008_1_181 or PRDB01000011_1_191
   KEGG R00264; MetaNetX MNXR106443

2. Acetaldehyde:NAD+ oxidoreductase, EC 1.2.1.3
   H2O + NAD + Acetaldehyde => 2 H+ + NADH + Acetate  (cytosol)
   Genes: PRDB01000001_1_1227 or PRDB01000001_1_718 or PRDB01000001_1_760 or PRDB01000001_1_866 or PRDB01000001_1_880 or PRDB01000002_1_223 or PRDB01000002_1_49 or PRDB01000005_1_69 or PRDB01000006_1_224 or PRDB01000007_1_26 or PRDB01000007_1_68 or PRDB01000007_1_75 or PRDB01000008_1_181 or PRDB01000011_1_191
   KEGG R00710; MetaNetX MNXR95749

3. 3-aminopropanal:NAD+ oxidoreductase, EC 1.2.1.3
   2 H+ + NADH + beta-Alanine <=> H2O + NAD + 3-Aminopropanal  (cytosol)
   Genes: PRDB01000001_1_1227 or PRDB01000001_1_718 or PRDB01000001_1_760 or PRDB01000001_1_866 or PRDB01000001_1_880 or PRDB01000002_1_223 or PRDB01000002_1_49 or PRDB01000005_1_69 or PRDB01000006_1_224 or PRDB01000007_1_26 or PRDB01000007_1_68 or PRDB01000007_1_75 or PRDB01000008_1_181 or PRDB01000011_1_191
   KEGG R00904; MetaNetX MNXR95748

4. D-Glyceraldehyde:NAD+ oxidoreductase, EC 1.2.1.3
   H2O + NAD + D-Glyceraldehyde => 2 H+ + NADH + Glycerate  (cytosol)
   Genes: PRDB01000001_1_1227 or PRDB01000001_1_718 or PRDB01000001_1_760 or PRDB01000001_1_866 or PRDB01000001_1_880 or PRDB01000002_1_223 or PRDB01000002_1_49 or PRDB01000005_1_69 or PRDB01000006_1_224 or PRDB01000007_1_26 or PRDB01000007_1_68 or PRDB01000007_1_75 or PRDB01000008_1_181 or PRDB01000011_1_191
   KEGG R01752; MetaNetX MNXR100310

5. 4-Aminobutyraldehyde:NAD+ oxidoreductase, EC 1.2.1.3
   H2O + NADP + 4-Aminobutanal => 2 H+ + NADPH + GABA  (cytosol)
   Genes: PRDB01000001_1_1227 or PRDB01000001_1_718 or PRDB01000001_1_760 or PRDB01000001_1_866 or PRDB01000001_1_880 or PRDB01000002_1_223 or PRDB01000002_1_49 or PRDB01000005_1_69 or PRDB01000006_1_224 or PRDB01000007_1_26 or PRDB01000007_1_68 or PRDB01000007_1_75 or PRDB01000008_1_181 or PRDB01000011_1_191
   KEGG R01986; MetaNetX MNXR94991

6. 4-aminobutanal:NAD+ 1-oxidoreductase, EC 1.2.1.3
   H2O + NAD + 4-Aminobutanal => 2 H+ + NADH + GABA  (cytosol)
   Genes: PRDB01000001_1_1227 or PRDB01000001_1_718 or PRDB01000001_1_760 or PRDB01000001_1_866 or PRDB01000001_1_880 or PRDB01000002_1_223 or PRDB01000002_1_49 or PRDB01000005_1_69 or PRDB01000006_1_224 or PRDB01000007_1_26 or PRDB01000007_1_68 or PRDB01000007_1_75 or PRDB01000008_1_181 or PRDB01000011_1_191
   KEGG R02549; MetaNetX MNXR95191

7. Indole-3-acetaldehyde:NAD+ oxidoreductase, EC 1.2.1.3
   H2O + NAD + Indoleacetaldehyde <=> 2 H+ + NADH + Indoleacetate  (cytosol)
   Genes: PRDB01000001_1_1227 or PRDB01000001_1_718 or PRDB01000001_1_760 or PRDB01000001_1_866 or PRDB01000001_1_880 or PRDB01000002_1_223 or PRDB01000002_1_49 or PRDB01000005_1_69 or PRDB01000006_1_224 or PRDB01000007_1_26 or PRDB01000007_1_68 or PRDB01000007_1_75 or PRDB01000008_1_181 or PRDB01000011_1_191
   KEGG R02678; MetaNetX MNXR95744

8. 2-Propyn-1-al:NAD+ oxidoreductase, EC 1.2.1.3
   H2O + NAD + 2-Propyn-1-al <=> 2 H+ + NADH + Propynoate  (cytosol)
   Genes: PRDB01000001_1_1227 or PRDB01000001_1_718 or PRDB01000001_1_760 or PRDB01000001_1_866 or PRDB01000001_1_880 or PRDB01000002_1_223 or PRDB01000002_1_49 or PRDB01000005_1_69 or PRDB01000006_1_224 or PRDB01000007_1_26 or PRDB01000007_1_68 or PRDB01000007_1_75 or PRDB01000008_1_181 or PRDB01000011_1_191
   KEGG R02940; MetaNetX MNXR107839

9. D-Glucuronolactone:NAD+ oxidoreductase, EC 1.2.1.3
   2 H2O + NAD + Glucurone => 3 H+ + NADH + D-Glucarate  (cytosol)
   Genes: PRDB01000001_1_1227 or PRDB01000001_1_718 or PRDB01000001_1_760 or PRDB01000001_1_866 or PRDB01000001_1_880 or PRDB01000002_1_223 or PRDB01000002_1_49 or PRDB01000005_1_69 or PRDB01000006_1_224 or PRDB01000007_1_26 or PRDB01000007_1_68 or PRDB01000007_1_75 or PRDB01000008_1_181 or PRDB01000011_1_191
   KEGG R02957; MetaNetX MNXR95753

10. 4-Trimethylammoniobutanal:NAD+ 1-oxidoreductase, EC 1.2.1.3
   H2O + NAD + 4-Trimethylammoniobutanal <=> 2 H+ + NADH + gamma-butyrobetaine  (cytosol)
   Genes: PRDB01000001_1_1227 or PRDB01000001_1_718 or PRDB01000001_1_760 or PRDB01000001_1_866 or PRDB01000001_1_880 or PRDB01000002_1_223 or PRDB01000002_1_49 or PRDB01000005_1_69 or PRDB01000006_1_224 or PRDB01000007_1_26 or PRDB01000007_1_68 or PRDB01000007_1_75 or PRDB01000008_1_181 or PRDB01000011_1_191
   KEGG R03283; MetaNetX MNXR108074

11. 3,4-Dihydroxyphenylacetaldehyde:NAD+ oxidoreductase, EC 1.2.1.3
   H2O + NAD + Protocatechuatealdehyde <=> 2 H+ + NADH + Homoprotocatechuate  (cytosol)
   Genes: PRDB01000001_1_1227 or PRDB01000001_1_718 or PRDB01000001_1_760 or PRDB01000001_1_866 or PRDB01000001_1_880 or PRDB01000002_1_223 or PRDB01000002_1_49 or PRDB01000005_1_69 or PRDB01000006_1_224 or PRDB01000007_1_26 or PRDB01000007_1_68 or PRDB01000007_1_75 or PRDB01000008_1_181 or PRDB01000011_1_191
   KEGG R03300; MetaNetX MNXR94831

12. (S)-Methylmalonate semialdehyde:NAD+ oxidoreductase, EC 1.2.1.3
   H2O + NAD + 3-Oxo-2-methylpropanoate <=> 2 H+ + NADH + Methylmalonate  (cytosol)
   Genes: PRDB01000001_1_1227 or PRDB01000001_1_718 or PRDB01000001_1_760 or PRDB01000001_1_866 or PRDB01000001_1_880 or PRDB01000002_1_223 or PRDB01000002_1_49 or PRDB01000005_1_69 or PRDB01000006_1_224 or PRDB01000007_1_26 or PRDB01000007_1_68 or PRDB01000007_1_75 or PRDB01000008_1_181 or PRDB01000011_1_191

13. Imidazole acetaldehyde:NAD+ oxidoreductase, EC 1.2.1.3
   H2O + NAD + Imidazole acetaldehyde <=> 2 H+ + NADH + 4-Imidazoleacetate  (cytosol)
   Genes: PRDB01000001_1_1227 or PRDB01000001_1_718 or PRDB01000001_1_760 or PRDB01000001_1_866 or PRDB01000001_1_880 or PRDB01000002_1_223 or PRDB01000002_1_49 or PRDB01000005_1_69 or PRDB01000006_1_224 or PRDB01000007_1_26 or PRDB01000007_1_68 or PRDB01000007_1_75 or PRDB01000008_1_181 or PRDB01000011_1_191
   KEGG R04065; MetaNetX MNXR95745

14. 3alpha,7alpha-Dihydroxy-5beta-cholestan-26-al:NAD+ oxidoreductase, EC 1.2.1.3
   H2O + NAD + 3alpha,7alpha-Dihydroxy-5beta-cholestan-26-al <=> 2 H+ + NADH + 3alpha,7alpha-Dihydroxy-5beta-cholestanate  (cytosol)
   Genes: PRDB01000001_1_1227 or PRDB01000001_1_718 or PRDB01000001_1_760 or PRDB01000001_1_866 or PRDB01000001_1_880 or PRDB01000002_1_223 or PRDB01000002_1_49 or PRDB01000005_1_69 or PRDB01000006_1_224 or PRDB01000007_1_26 or PRDB01000007_1_68 or PRDB01000007_1_75 or PRDB01000008_1_181 or PRDB01000011_1_191
   KEGG R04506; MetaNetX MNXR108934

15. 3,4-Dihydroxymandelaldehyde:NAD+ oxidoreductase, EC 1.2.1.3
   H2O + NAD + 3,4-Dihydroxymandelaldehyde <=> 2 H+ + NADH + Dihydroxymandelic acid  (cytosol)
   Genes: PRDB01000001_1_1227 or PRDB01000001_1_718 or PRDB01000001_1_760 or PRDB01000001_1_866 or PRDB01000001_1_880 or PRDB01000002_1_223 or PRDB01000002_1_49 or PRDB01000005_1_69 or PRDB01000006_1_224 or PRDB01000007_1_26 or PRDB01000007_1_68 or PRDB01000007_1_75 or PRDB01000008_1_181 or PRDB01000011_1_191
   KEGG R04882; MetaNetX MNXR109188

16. 3-Methoxy-4-hydroxyphenylglycolaldehyde:NAD+ oxidoreductase, EC 1.2.1.3
   H2O + NAD + 3-Methoxy-4-hydroxyphenylglycolaldehyde <=> 2 H+ + NADH + Vanillylmandelic acid  (cytosol)
   Genes: PRDB01000001_1_1227 or PRDB01000001_1_718 or PRDB01000001_1_760 or PRDB01000001_1_866 or PRDB01000001_1_880 or PRDB01000002_1_223 or PRDB01000002_1_49 or PRDB01000005_1_69 or PRDB01000006_1_224 or PRDB01000007_1_26 or PRDB01000007_1_68 or PRDB01000007_1_75 or PRDB01000008_1_181 or PRDB01000011_1_191
   KEGG R04891; MetaNetX MNXR109196

17. 5-Hydroxyindoleacetaldehyde:NAD+ oxidoreductase, EC 1.2.1.3
   H2O + NAD + 5-Hydroxyindoleacetaldehyde <=> 2 H+ + NADH + 5-Hydroxyindoleacetate  (cytosol)
   Genes: PRDB01000001_1_1227 or PRDB01000001_1_718 or PRDB01000001_1_760 or PRDB01000001_1_866 or PRDB01000001_1_880 or PRDB01000002_1_223 or PRDB01000002_1_49 or PRDB01000005_1_69 or PRDB01000006_1_224 or PRDB01000007_1_26 or PRDB01000007_1_68 or PRDB01000007_1_75 or PRDB01000008_1_181 or PRDB01000011_1_191
   KEGG R04903; MetaNetX MNXR109205

18. N4-Acetylaminobutanal:NAD+ oxidoreductase, EC 1.2.1.3
   H2O + NAD + N4-Acetylaminobutanal <=> 2 H+ + NADH + 4-Acetamidobutanoate  (cytosol)
   Genes: PRDB01000001_1_1227 or PRDB01000001_1_718 or PRDB01000001_1_760 or PRDB01000001_1_866 or PRDB01000001_1_880 or PRDB01000002_1_223 or PRDB01000002_1_49 or PRDB01000005_1_69 or PRDB01000006_1_224 or PRDB01000007_1_26 or PRDB01000007_1_68 or PRDB01000007_1_75 or PRDB01000008_1_181 or PRDB01000011_1_191
   KEGG R05050; MetaNetX MNXR101805

19. Chloroacetaldehyde:NAD+ oxidoreductase, EC 1.2.1.3
   H2O + NAD + 2-Chloroethanal <=> 2 H+ + NADH + Chloroacetic acid  (cytosol)
   Genes: PRDB01000001_1_1227 or PRDB01000001_1_866 or PRDB01000001_1_880 or PRDB01000002_1_223 or PRDB01000002_1_49 or PRDB01000005_1_69 or PRDB01000006_1_224 or PRDB01000007_1_26 or PRDB01000007_1_68 or PRDB01000008_1_181 or PRDB01000011_1_191
   KEGG R05286; MetaNetX MNXR109457

20. taurine:pyruvate aminotransferase, EC 2.6.1.77
   Pyruvate + Taurine <=> L-Alanine + Sulfoacetaldehyde  (cytosol)
   Genes: PRDB01000008_1_189
   KEGG R05652; MetaNetX MNXR109738

21. Aldehyde:NAD+ oxidoreductase, EC 1.2.1.3
   H2O + NAD + Perillaldehyde <=> 2 H+ + NADH + Perillic acid  (cytosol)
   Genes: PRDB01000001_1_1227 or PRDB01000001_1_718 or PRDB01000001_1_760 or PRDB01000001_1_866 or PRDB01000001_1_880 or PRDB01000002_1_223 or PRDB01000002_1_49 or PRDB01000005_1_69 or PRDB01000006_1_224 or PRDB01000007_1_26 or PRDB01000007_1_68 or PRDB01000007_1_75 or PRDB01000008_1_181 or PRDB01000011_1_191
   KEGG R06366; MetaNetX MNXR110183

22. 1-octanal dehydrogenase (NAD+), EC 1.2.1.3
   H2O + NAD + octanal <=> 2 H+ + NADH + octanoate  (cytosol)
   Genes: PRDB01000001_1_1227 or PRDB01000001_1_718 or PRDB01000001_1_760 or PRDB01000001_1_866 or PRDB01000001_1_880 or PRDB01000002_1_223 or PRDB01000002_1_49 or PRDB01000005_1_69 or PRDB01000006_1_224 or PRDB01000007_1_26 or PRDB01000007_1_68 or PRDB01000007_1_75 or PRDB01000008_1_181 or PRDB01000011_1_191
   MetaNetX MNXR95760

23. fatty aldehyde dehydrogenase, EC 1.2.1.3
   H2O + NAD + 1-Octanal <=> 2 H+ + NADH + octanoate  (cytosol)
   Genes: PRDB01000001_1_1227 or PRDB01000001_1_718 or PRDB01000001_1_760 or PRDB01000001_1_866 or PRDB01000001_1_880 or PRDB01000002_1_223 or PRDB01000002_1_49 or PRDB01000005_1_69 or PRDB01000006_1_224 or PRDB01000007_1_26 or PRDB01000007_1_68 or PRDB01000007_1_75 or PRDB01000008_1_181 or PRDB01000011_1_191

24. 3-Butyn-1-al:NAD+ oxidoreductase, EC 1.2.1.3
   H2O + NAD + 3-Butyn-1-al <=> 2 H+ + NADH + 3-Butynoate  (cytosol)
   Genes: PRDB01000001_1_1227 or PRDB01000001_1_718 or PRDB01000001_1_760 or PRDB01000001_1_866 or PRDB01000001_1_880 or PRDB01000002_1_223 or PRDB01000002_1_49 or PRDB01000005_1_69 or PRDB01000006_1_224 or PRDB01000007_1_26 or PRDB01000007_1_68 or PRDB01000007_1_75 or PRDB01000008_1_181 or PRDB01000011_1_191